One subsystem of AGORA2 Enterococcus faecalis B653, a genome-scale metabolic model of Enterococcus faecalis B653, version 2.01: 4 reactions and 4 genes.

1. Adenine Phosphoribosyltransferase, EC 2.4.2.7, 2.4.2.8
   Adenine + 5-Phospho-alpha-D-ribose 1-diphosphate -> AMP + Diphosphate  (cytosol)
   Genes: WOQ_RS09965

2. Guanine Phosphoribosyltransferase, EC 2.4.2.22, 2.4.2.7, 2.4.2.8
   Guanine + 5-Phospho-alpha-D-ribose 1-diphosphate -> GMP + Diphosphate  (cytosol)
   Genes: WOQ_RS04285

3. Hypoxanthine Phosphoribosyltransferase (Hypoxanthine), EC 2.4.2.8
   Hypoxanthine + 5-Phospho-alpha-D-ribose 1-diphosphate -> IMP + Diphosphate  (cytosol)
   Genes: WOQ_RS04285

4. uracil phosphoribosyltransferase, EC 2.4.2.9
   5-Phospho-alpha-D-ribose 1-diphosphate + uracil -> Diphosphate + UMP  (cytosol)
   Genes: WOQ_RS10125 and (WOQ_RS12595 or WOQ_RS10125)

Subsystem: Nucleotide salvage pathway